One subsystem of Model Exported from COBRA Toolbox (emilpaulitz/PCM), a genome-scale metabolic model of Arabidopsis thaliana: 4 reactions and 3 genes.

reaction | equation | compartment | EC | gene rule | PMID
ATP:UMP phosphotransferase | Adenosine 5-triphosphate + Uridine 5-phosphate <-> Adenosine 5-diphosphate + Uridine diphosphate | chloroplast | 2.7.4.14, 2.7.4.22 | AT3G18680 | -
ATP:CMP phosphotransferase | Adenosine 5-triphosphate + Cytidine 5-monophosphate <-> Adenosine 5-diphosphate + CDP | chloroplast | 2.7.4.14, 2.7.4.25 | A0A699GDF5 | -
ATP:CDP phosphotransferase | Adenosine 5-triphosphate + CDP -> Adenosine 5-diphosphate + Cytidine triphosphate | chloroplast | 2.7.4.6 | NDPK3 | -
ATP:UDP phosphotransferase | Adenosine 5-triphosphate + Uridine diphosphate -> Adenosine 5-diphosphate + Uridine triphosphate | chloroplast | 2.7.4.6 | NDPK3 | -

Genes: NDPK3, AT3G18680, A0A699GDF5

Subsystem: MetaCyc:pyrimidine ribonucleotides interconversion